AGORA 1.03 Anaerococcus prevotii DSM 20548: Reactions with no subsystem
Organism: Anaerococcus prevotii DSM 20548
4 reactions and 24 genes.

reaction | equation | compartment | EC | gene rule | PMID
ATPS4r: ATP synthase (four protons for one ATP) | ADP [cytosol] + 4 H+ [extracellular space] + phosphate [cytosol] <=> ATP [cytosol] + H2O [cytosol] + 3 H+ [cytosol] | several | 3.6.3.14 | (525919.4.peg.1372 and 525919.4.peg.1373 and 525919.4.peg.1374 and 525919.4.peg.1375 and 525919.4.peg.1376 and 525919.4.peg.1377 and 525919.4.peg.1378 and 525919.4.peg.1379 and 525919.4.peg.1380) or (525919.4.peg.949 and 525919.4.peg.950 and 525919.4.peg.951 and 525919.4.peg.952 and 525919.4.peg.953 and 525919.4.peg.954 and 525919.4.peg.955 and 525919.4.peg.956 and 525919.4.peg.957 and 525919.4.peg.958) | -
CYTBD: cytochrome oxidase bd (ubiquinol-8: 2 protons) | 2 H+ [cytosol] + 0.5 O2 [cytosol] + Ubiquinol-8 [cytosol] => H2O [cytosol] + 2 H+ [extracellular space] + Ubiquinone-8 [cytosol] | several | - | unknown genes and (g.2043.peg.1826 or g.2043.peg.1480) and (g.2043.peg.1621 or g.2043.peg.1228) and unknown gene | -
NTRIR5: Cytochrome c nitrite reductase | 6 Ferricytochrome c + 2 H2O + Ammonium <=> 6 Ferrocytochrome C + 8 H+ + Nitrite | cytosol | - | g.2043.peg.1793 | -
biomass070 | 0.0079397 10-Formyltetrahydrofolate + 0.0079397 2-Demethylmenaquinone 8 + 0.0079397 5-Methyltetrahydrofolate + 0.0079397 acyl carrier protein + 0.0018061 Peptidoglycan polymer (n subunits) + 0.0079397 Adenosylcobalamin + 0.0018061 Anteisoheptadecanoyllipoteichoic acid (n=24), linked, unsubstituted + 0.0018061 Anteisoheptadecanoyllipoteichoic acid (n=24), linked, N-acetyl-D-glucosamine + 0.0018061 Anteisoheptadecanoyllipoteichoic acid (n=24), linked, D-alanine substituted + 0.0018061 Anteisoheptadecanoyllipoteichoic acid (n=24), linked, glucose substituted + 0.26756 L-alanine + 0.0079397 S-Adenosyl-L-methionine + 0.1934 L-argininium(1+) + 0.14833 L-asparagine + 0.14833 L-aspartate(1-) + 41.2914 ATP + 0.0079397 calcium(2+) + 0.0079397 Chloride + 0.0085871 cardiolipin (tetraoctadecanoyl, n-C18:0) + 0.0085871 cardiolipin (14-methyl-hexadecanoyl, anteiso-C17) + 0.0085871 cardiolipin (15-methyl-hexadecanoyl, iso-C17) + 0.0079397 CoA + 0.0079397 Co2+ + 0.026124 CTP + 0.0079397 Cu2+ + 0.056954 L-cysteine + 0.017299 dATP + 0.0095788 dCTP + 0.0095788 dGTP + DNA replication + 0.017299 dTTP + 0.0079397 FAD + 0.0079397 Fe2+ + 0.0079397 Fe3+ + 0.26101 L-glutamine + 0.26101 L-glutamate(1-) + 0.40933 Glycine + 0.0018061 glycerol teichoic acid (n=45), linked, unsubstituted + 0.0018061 glycerol teichoic acid (n=45), linked, D-ala substituted + 0.0018061 glycerol teichoic acid (n=45), linked, glucose substituted + 0.0079397 Reduced glutathione + 0.042403 GTP + 41.257 H+ + 0.081948 L-histidine + 0.0018061 Isoheptadecanoyllipoteichoic acid (n=24), linked, unsubstituted + 0.0018061 Isoheptadecanoyllipoteichoic acid (n=24), linked, N-acetyl-D-glucosamine + 0.0018061 Isoheptadecanoyllipoteichoic acid (n=24), linked, D-alanine substituted + 0.0018061 Isoheptadecanoyllipoteichoic acid (n=24), linked, glucose substituted + 0.27043 L-isoleucine + 0.0079397 potassium + 0.34746 L-leucine + 0.3237 L-lysinium(1+) + 0.1135 L-methionine + 0.0079397 magnesium + 0.0079397 Mn2+ + 0.0079397 Menaquinone 8 + 0.0079397 NAD+ + 0.0079397 NADP+ + 0.0085871 phosphatidylethanolamine (dioctadecanoyl, n-C18:0) + 0.0085871 Phosphatidylethanolamine (14-methyl-hexadecanoyl, anteiso-C17) + 0.0085871 Phosphatidylethanolamine (15-methyl-hexadecanoyl, iso-C17) + 0.0085871 Phosphatidylglycerol (dioctadecanoyl, n-C18:0) + 0.0085871 Phosphatidylglycerol (14-methyl-hexadecanoyl, anteiso-C17) + 0.0085871 Phosphatidylglycerol (15-methyl-hexadecanoyl, iso-C17) + 0.17619 L-phenylalanine + 0.0079397 Protoheme + 0.16103 L-proline + Protein biosynthesis + 0.0079397 Putrescine + 0.0079397 Pyridoxal 5-phosphate + 0.0079397 Ubiquinone-8 + 0.0079397 Riboflavin + RNA transcription + 0.21675 L-serine + 0.0079397 Siroheme + 0.0079397 sulfate + 0.0079397 Spermidine + 0.0018061 Stearoyllipoteichoic acid (n=24), linked, unsubstituted + 0.0018061 Stearoyllipoteichoic acid (n=24), linked, N-acetyl-D-glucosamine + 0.0018061 Stearoyllipoteichoic acid (n=24), linked, D-alanine substituted + 0.0018061 Stearoyllipoteichoic acid (n=24), linked, glucose substituted + 0.0018061 minor teichoic acid (acetylgalactosamine glucose phosphate, n=30) + 0.0079397 5,6,7,8-Tetrahydrofolate + 0.0079397 Thiamine diphosphate + 0.18684 L-threonine + 0.054496 L-tryptophan + 0.11104 L-tyrosine + 0.0018061 Undecaprenyl diphosphate + 0.028225 UTP + 0.30772 L-valine + 0.0079397 Zinc => 0.0072242 Peptidoglycan polymer (n-1 subunits) + 41.257 ADP + 0.0079397 apoprotein + Produced biomass + 0.0079397 Cobinamide + 0.0079397 5,6-Dimethylbenzimidazole + 45.354 H2O + 41.2491 phosphate + 0.1849 Diphosphate | cytosol | - | - | -